Lactobacillus_delbrueckii_subsp_bulgaricus_ATCC_BAA_365 (opencobra/cobratoolbox): Phenylalanine metabolism
Organism: Lactobacillus delbrueckii
3 reactions and 2 genes.

- Oxaloacetate + L-Arogenate <=> L-aspartate(1-) + Prephenate in the cytosol. L-arogenate:2-oxoglutarate aminotransferase, encoded by 321956.5.peg.350.
- 2-Oxoglutarate + L-phenylalanine <=> L-glutamate(1-) + keto-phenylpyruvate in the cytosol. phenylalanine transaminase (EC 2.6.1.1, 2.6.1.5, 2.6.1.57), encoded by 321956.5.peg.350.
- ATP + Shikimate => proton + ADP + Shikimate 5-phosphate in the cytosol. shikimate kinase (EC 2.7.1.71), encoded by 321956.5.peg.1239.